One subsystem of AGORA2 Escherichia coli KTE29, a genome-scale metabolic model of Escherichia coli KTE29, version 2.01: 7 reactions and 13 genes.

1. GTP:alpha-D-glucose-1-phosphate guanylyltransferase
   D-Glucose 1-phosphate + GTP + proton -> GDP-glucose + Diphosphate  (cytosol)
   Genes: WP_000011613.1 or WEQ_RS17950

2. CDP-3,6-dideoxy-D-glucose 2-epimerase
   CDP-3,6-dideoxy-D-glucose <-> CDP-3,6-dideoxy-D-mannose  (cytosol)
   Genes: WP_000866669.1 or WEQ_RS03955

3. ADP:glucose-1-phosphate adenylyltransferase
   ADP + D-Glucose 1-phosphate + proton <-> ADP alpha-D-glucoside(2-) + hydrogenphosphate  (cytosol)
   Genes: WP_001583843.1

4. Glucose-1-Phosphate Thymidylyltransferase, EC 2.7.7.24
   dTTP + D-Glucose 1-phosphate + proton -> dTDP-glucose(2-) + Diphosphate  (cytosol)
   Genes: WEQ_RS0121965 or WEQ_RS03940

5. DTDPglucose 4, 6-Dehydratase, EC 4.2.1.46
   dTDP-glucose(2-) -> dTDP-4-dehydro-6-deoxy-alpha-D-glucose(2-) + Water  (cytosol)
   Genes: WP_001226587.1 or WEQ_RS03945

6. ADP:D-ribose-5-phosphate adenylyltransferase
   ADP + proton + alpha-D-Ribose 5-phosphate <-> ADPribose + hydrogenphosphate  (cytosol)
   Genes: WP_001583174.1 or WEQ_RS21550

7. ATP:D-ribose-5-phosphate 1-phosphotransferase
   ATP + alpha-D-Ribose 5-phosphate <-> ADP + proton + D-Ribose 1,5-bisphosphate  (cytosol)
   Genes: WEQ_RS16495 or WP_000068079.1

Genes: WP_000011613.1, WEQ_RS17950, WP_000866669.1, WEQ_RS03955, WP_001583843.1, WEQ_RS0121965, WEQ_RS03940, WP_001583174.1, WEQ_RS21550, WEQ_RS16495, WP_000068079.1, WP_001226587.1, WEQ_RS03945

Subsystem: Nucleotide sugar metabolism